# Cardiolipin Biosynthesis CL(i-15:0/i-15:0/20:0/21:0) (PW599705)

Organism: Bos taurus
Category: Metabolic
Propagated by homology from PW451073

## Reactions among these elements
1. Dihydroxyacetone phosphate + NADH => Glycerol 3-phosphate + NAD; catalyst: Glycerol-3-phosphate dehydrogenase [NAD(+)], cytoplasmic (GPD1)
2. Isopentadecanoyl-CoA + Glycerol 3-phosphate => Coenzyme A + LysoPA(i-15:0/0:0); catalyst: Glycerol-3-phosphate acyltransferase

## Proteins
Glycerol-3-phosphate dehydrogenase [NAD(+)], cytoplasmic (GPD1, Q5EA88); Glycerol-3-phosphate dehydrogenase [NAD(+)], cytoplasmic (GPD1, Q2HJE6); Phosphatidate cytidylyltransferase 2 (CDS2, A0JNC1); CDP-diacylglycerol--glycerol-3-phosphate 3-phosphatidyltransferase, mitochondrial (PGS1, Q2KJ28); Glycerol-3-phosphate acyltransferase; 1-Acyl-sn-glycerol-3-phosphate acyltransferase epsilon; Phosphatidylglycerophosphatase and protein-tyrosine phosphatase 1; Cardiolipin synthase

## Genes in the diagram
GPAM, AGPAT4, PTPMT1, CRLS1

## Metabolites
CDP-DG(i-15:0/i-15:0); Coenzyme A; Cytidine monophosphate; Cytidine triphosphate; Dihydroxyacetone phosphate; Glycerol 3-phosphate; Hydrogen Ion; Isopentadecanoyl-CoA; LysoPA(i-15:0/0:0); NAD; NADH; PA(i-15:0/i-15:0); PG(16:0/16:0); Phosphate; Pyrophosphate; Water

## Description
Cardiolipin (CL) is an important component of the inner mitochondrial membrane where it constitutes about 20% of the total lipid composition. It is essential for the optimal function of numerous enzymes that are involved in mitochondrial energy metabolism (Wikipedia). Cardiolipin biosynthesis occurs mainly in the mitochondria, but there also exists an alternative synthesis route for CDP-diacylglycerol that takes place in the endoplasmic reticulum. This second route may supplement this pathway. All membrane-localized enzymes are coloured dark green in the image. First, dihydroxyacetone phosphate (or glycerone phosphate) from glycolysis is used by the cytosolic enzyme glycerol-3-phosphate dehydrogenase [NAD(+)] to synthesize sn-glycerol 3-phosphate. Second, the mitochondrial outer membrane enzyme glycerol-3-phosphate acyltransferase esterifies an acyl-group to the sn-1 position of sn-glycerol 3-phosphate to form 1-acyl-sn-glycerol 3-phosphate (lysophosphatidic acid or LPA). Third, the enzyme 1-acyl-sn-glycerol-3-phosphate acyltransferase converts LPA into phosphatidic acid (PA or 1,2-diacyl-sn-glycerol 3-phosphate) by esterifying an acyl-group to the sn-2 position of the glycerol backbone. PA is then transferred to the inner mitochondrial membrane to continue cardiolipin synthesis. Fourth, magnesium-dependent phosphatidate cytidylyltransferase catalyzes the conversion of PA into CDP-diacylglycerol. Fifth, CDP-diacylglycerol--glycerol-3-phosphate 3-phosphatidyltransferase synthesizes phosphatidylglycerophosphate (PGP). Sixth, phosphatidylglycerophosphatase and protein-tyrosine phosphatase dephosphorylates PGP to form phosphatidylglycerol (PG). Last, cardiolipin synthase catalyzes the synthesis of cardiolipin by transferring a phosphatidyl group from a second CDP-diacylglycerol to PG. It requires a divalent metal cation cofactor.